KBase model GCF_000226295.1: Transport
Organism: Chloracidobacterium thermophilum B
42 reactions and 20 genes.
The model file names no subsystems; reactions are grouped by the subsystem or pathway that their identifiers have in BiGG, VMH, KEGG or MetaCyc, so a group may be only a fragment of its pathway.

- H2O [cytosol] + ATP [cytosol] + L-alanylglycine [extracellular space] -> ADP [cytosol] + Phosphate [cytosol] + H+ [cytosol] + L-alanylglycine [cytosol]. oligopeptide-transporting ATPase (EC 3.6.3.23, 3.A.1.5.-), encoded by CABTHER_RS05585 or CABTHER_RS10515 or (CABTHER_RS06015 and CABTHER_RS04345).
- H2O [cytosol] + ATP [cytosol] + ala-L-Thr-L [extracellular space] -> ADP [cytosol] + Phosphate [cytosol] + H+ [cytosol] + ala-L-Thr-L [cytosol]. Dipeptide transport via ABC system (ala-thr) (EC 3.A.1.5.-), encoded by CABTHER_RS05585 or CABTHER_RS10515 or (CABTHER_RS06015 and CABTHER_RS04345).
- PPi [cytosol] + H+ [cytosol] -> PPi [extracellular space] + H+ [extracellular space]. phosphate ABC transporter permease protein, encoded by CABTHER_RS01085.
- H2O [cytosol] + ATP [cytosol] + ala-L-glu-L [extracellular space] -> ADP [cytosol] + Phosphate [cytosol] + H+ [cytosol] + ala-L-glu-L [cytosol]. Dipeptide transport via ABC system (ala-glu) (EC 3.A.1.5.-), encoded by CABTHER_RS05585 or CABTHER_RS10515 or (CABTHER_RS06015 and CABTHER_RS04345).
- Phosphoenolpyruvate [cytosol] + Salicin [extracellular space] <-> Pyruvate [cytosol] + Salicin-6P [cytosol]. salicin transport via PEP:Pyr PTS, encoded by CABTHER_RS00895.
- H2O [cytosol] + ATP [cytosol] + Cys-Gly [extracellular space] -> ADP [cytosol] + Phosphate [cytosol] + H+ [cytosol] + Cys-Gly [cytosol]. oligopeptide-transporting ATPase (EC 3.6.3.23, 3.A.1.5.-), encoded by CABTHER_RS05585 or CABTHER_RS10515 or (CABTHER_RS06015 and CABTHER_RS04345).
- NH3 [extracellular space] <-> NH3 [cytosol]. Ammonia transport via diffusion, encoded by CABTHER_RS00790.
- H2O [cytosol] + ATP [cytosol] + Gly-Met [extracellular space] -> ADP [cytosol] + Phosphate [cytosol] + H+ [cytosol] + Gly-Met [cytosol]. oligopeptide-transporting ATPase (EC 3.6.3.23, 3.A.1.5.-), encoded by CABTHER_RS05585 or CABTHER_RS10515 or (CABTHER_RS06015 and CABTHER_RS04345).
- 0.5 O2 [cytosol] + 2.5 H+ [cytosol] + Ubiquinol-8 [cytosol] -> H2O [cytosol] + 2.5 H+ [extracellular space] + Ubiquinone-8 [cytosol]. cytochrome oxidase bo3 (ubiquinol-8: 2.5 protons), encoded by CABTHER_RS02760 or (CABTHER_RS04510 and CABTHER_RS03800 and CABTHER_RS04515).
- H2O [cytosol] + ATP [cytosol] + ala-L-asp-L [extracellular space] -> ADP [cytosol] + Phosphate [cytosol] + H+ [cytosol] + ala-L-asp-L [cytosol]. oligopeptide-transporting ATPase (EC 3.6.3.23, 3.A.1.5.-), encoded by CABTHER_RS05585 or CABTHER_RS10515 or (CABTHER_RS06015 and CABTHER_RS04345).
- H2O [cytosol] + ATP [cytosol] + Gly-Phe [extracellular space] -> ADP [cytosol] + Phosphate [cytosol] + H+ [cytosol] + Gly-Phe [cytosol]. Gly-Phe ABC transporters (EC 3.A.1.5.-), encoded by CABTHER_RS05585 or CABTHER_RS10515 or (CABTHER_RS06015 and CABTHER_RS04345).
- H2O [cytosol] + ATP [cytosol] + Gly-Cys [extracellular space] -> ADP [cytosol] + Phosphate [cytosol] + H+ [cytosol] + Gly-Cys [cytosol]. Gly-Cys ABC transporters (EC 3.A.1.5.-), encoded by CABTHER_RS05585 or CABTHER_RS10515 or (CABTHER_RS06015 and CABTHER_RS04345).
- H2O [cytosol] + ATP [cytosol] + Gly-Gln [extracellular space] -> ADP [cytosol] + Phosphate [cytosol] + H+ [cytosol] + Gly-Gln [cytosol]. oligopeptide-transporting ATPase (EC 3.6.3.23, 3.A.1.5.-), encoded by CABTHER_RS05585 or CABTHER_RS10515 or (CABTHER_RS06015 and CABTHER_RS04345).
- H2O [cytosol] + ATP [cytosol] + Vitamin B12r [extracellular space] -> ADP [cytosol] + Phosphate [cytosol] + H+ [cytosol] + Vitamin B12r [cytosol]. ATP phosphohydrolase (vitamin B12-importing) (EC 3.6.3.33), encoded by CABTHER_RS07965 and CABTHER_RS04205.
- L-Malate [extracellular space] + Na+ [extracellular space] <-> L-Malate [cytosol] + Na+ [cytosol]. Na+/malate symporter, encoded by CABTHER_RS09560.
- H+ [extracellular space] + L-Malate [extracellular space] <-> H+ [cytosol] + L-Malate [cytosol]. Maltose permease MAL31 (EC 2.A.56.-.-), encoded by CABTHER_RS09560.
- Phosphate [cytosol] + H+ [cytosol] -> Phosphate [extracellular space] + H+ [extracellular space]. Inorganic phosphate transporter (EC 2.A.20.-.-), encoded by CABTHER_RS01085.
- Zn2+ [cytosol] + H+ [extracellular space] + K+ [extracellular space] <-> Zn2+ [extracellular space] + H+ [cytosol] + K+ [cytosol]. ZN2t4, encoded by CABTHER_RS07185.
- H2O [cytosol] + ATP [cytosol] + Gly-Tyr [extracellular space] -> ADP [cytosol] + Phosphate [cytosol] + H+ [cytosol] + Gly-Tyr [cytosol]. Gly-Try ABC transporters (EC 3.A.1.5.-), encoded by CABTHER_RS05585 or CABTHER_RS10515 or (CABTHER_RS06015 and CABTHER_RS04345).
- H+ [cytosol] + Na+ [extracellular space] <-> H+ [extracellular space] + Na+ [cytosol]. Proton sodium antiport, encoded by CABTHER_RS09950.
- Co2+ [cytosol] <-> Co2+ [extracellular space]. cobalt transport in/out via permease (no H+), encoded by CABTHER_RS08800.
- 2-Oxoglutarate [extracellular space] + H+ [extracellular space] <-> 2-Oxoglutarate [cytosol] + H+ [cytosol]. Transport of a-ketoglutarate, extracellular (EC 2.A.1.6.-), encoded by CABTHER_RS09560.
- H2O [cytosol] + ATP [cytosol] + Ala-Leu [extracellular space] -> ADP [cytosol] + Phosphate [cytosol] + H+ [cytosol] + Ala-Leu [cytosol]. oligopeptide-transporting ATPase (EC 3.6.3.23, 3.A.1.5.-), encoded by CABTHER_RS05585 or CABTHER_RS10515 or (CABTHER_RS06015 and CABTHER_RS04345).
- H+ [extracellular space] + K+ [extracellular space] + Cd2+ [cytosol] <-> H+ [cytosol] + K+ [cytosol] + Cd2+ [extracellular space]. cadminum transport out via antiport, encoded by CABTHER_RS07185.
- H2O [cytosol] + ATP [cytosol] + gly-asp-L [extracellular space] -> ADP [cytosol] + Phosphate [cytosol] + H+ [cytosol] + gly-asp-L [cytosol]. oligopeptide-transporting ATPase (EC 3.6.3.23), encoded by CABTHER_RS05585 or CABTHER_RS10515 or (CABTHER_RS06015 and CABTHER_RS04345).
- H+ [extracellular space] + HYXN [extracellular space] <-> H+ [cytosol] + HYXN [cytosol]. Hypoxanthine ion-coupled transport, encoded by CABTHER_RS15680.
- H2O [cytosol] + ATP [cytosol] + gly-pro-L [extracellular space] -> ADP [cytosol] + Phosphate [cytosol] + H+ [cytosol] + gly-pro-L [cytosol]. Dipeptide transport via ABC system (gly-pro-L) (EC 3.A.1.5.-), encoded by CABTHER_RS05585 or CABTHER_RS10515 or (CABTHER_RS06015 and CABTHER_RS04345).
- 0.5 O2 [cytosol] + 6 H+ [cytosol] + 2 Cytochrome c2+ [cytosol] <-> H2O [cytosol] + 4 H+ [extracellular space] + 2 Cytochrome c3+ [cytosol]. cytochrome-c oxidase (H+/e- = 2) (EC 1.9.3.1), encoded by CABTHER_RS12255 and CABTHER_RS12265.
- H2O [cytosol] + ATP [cytosol] + Gly-Leu [extracellular space] -> ADP [cytosol] + Phosphate [cytosol] + H+ [cytosol] + Gly-Leu [cytosol]. Gly-Leu ABC transporters (EC 3.A.1.5.-), encoded by CABTHER_RS05585 or CABTHER_RS10515 or (CABTHER_RS06015 and CABTHER_RS04345).
- O2 [extracellular space] <-> O2 [cytosol]. O2 transport via diffusion, no gene assigned.
- H2O [cytosol] + ATP [cytosol] + Vitamin B12 [extracellular space] -> ADP [cytosol] + Phosphate [cytosol] + H+ [cytosol] + Vitamin B12 [cytosol]. Vitamin ABC transport, encoded by CABTHER_RS07965 and CABTHER_RS04205.
- H2O [cytosol] + ATP [cytosol] + gly-glu-L [extracellular space] -> ADP [cytosol] + Phosphate [cytosol] + H+ [cytosol] + gly-glu-L [cytosol]. Dipeptide transport via ABC system (gly-glu), encoded by CABTHER_RS05585 or CABTHER_RS10515 or (CABTHER_RS06015 and CABTHER_RS04345).
- H2O [cytosol] + ATP [cytosol] + Ala-Gln [extracellular space] -> ADP [cytosol] + Phosphate [cytosol] + H+ [cytosol] + Ala-Gln [cytosol]. oligopeptide-transporting ATPase (EC 3.6.3.23, 3.A.1.5.-), encoded by CABTHER_RS05585 or CABTHER_RS10515 or (CABTHER_RS06015 and CABTHER_RS04345).
- H2O [cytosol] + ATP [cytosol] + met-L-ala-L [extracellular space] -> ADP [cytosol] + Phosphate [cytosol] + H+ [cytosol] + met-L-ala-L [cytosol]. Dipeptide transport via ABC system (met-ala) (EC 3.A.1.5.-), encoded by CABTHER_RS05585 or CABTHER_RS10515 or (CABTHER_RS06015 and CABTHER_RS04345).
- H2O [cytosol] + ATP [cytosol] + gly-asn-L [extracellular space] -> ADP [cytosol] + Phosphate [cytosol] + H+ [cytosol] + gly-asn-L [cytosol]. Dipeptide transport via ABC system (gly-asn) (EC 3.A.1.5.-), encoded by CABTHER_RS05585 or CABTHER_RS10515 or (CABTHER_RS06015 and CABTHER_RS04345).
- H2O [cytosol] + ATP [cytosol] + Ala-His [extracellular space] -> ADP [cytosol] + Phosphate [cytosol] + H+ [cytosol] + Ala-His [cytosol]. oligopeptide-transporting ATPase (EC 3.6.3.23, 3.A.1.5.-), encoded by CABTHER_RS05585 or CABTHER_RS10515 or (CABTHER_RS06015 and CABTHER_RS04345).
- CO2 [extracellular space] <-> CO2 [cytosol]. CO2 transporter via diffusion, no gene assigned.
- NH3 [cytosol] + K+ [extracellular space] -> NH3 [extracellular space] + K+ [cytosol]. ammonium transport out via K+ antiport, no gene assigned.
- Cl- [extracellular space] -> Cl- [cytosol]. chlorideion transport out via diffusion, no gene assigned.
- H2O [cytosol] + ATP [cytosol] + Cu2+ [extracellular space] -> ADP [cytosol] + Phosphate [cytosol] + Cu2+ [cytosol] + H+ [cytosol]. Copper transport via ABC system, no gene assigned.
- H2O [cytosol] + ATP [cytosol] + Mg [extracellular space] -> ADP [cytosol] + Phosphate [cytosol] + H+ [cytosol] + Mg [cytosol]. Mg2+-importing ATPase (EC 3.6.3.2, 7.2.2.m), no gene assigned.
- Mg [cytosol] <-> Mg [extracellular space]. magnesium transport in/out via permease (no H+) (EC 1.A.35.-.-), encoded by CABTHER_RS08800.